One subsystem of 273121.8 (emmamglass/PATHGENN), a genome-scale metabolic model of Wolinella succinogenes DSM 1740: 7 reactions and 5 genes.
The model file names no subsystems; reactions are grouped by the subsystem or pathway that their identifiers have in BiGG, VMH, KEGG or MetaCyc, so a group may be only a fragment of its pathway.
The model names genes by KEGG entries, such as wsu:WS2110. These are probably homologs, not this organism's own genes.

1. O-Phospho-4-hydroxy-L-threonine phospho-lyase (adding water), EC 4.2.3.1
   4-(Phosphonooxy)-threonine + H2O → 4-Hydroxy-L-threonine + Phosphate  (cytosol)
   Genes: wsu:WS2110

2. NAD-dependent threonine 4-phosphate dehydrogenase, EC 1.1.1.262
   NAD + 4-(Phosphonooxy)-threonine ⇌ 2-Amino-3-oxo-4-phosphonooxybutyrate + NADH + H+  (cytosol)
   Genes: wsu:WS0106 or rhj:HZY79_12550

3. rxn05116
   H+ + 2-Amino-3-oxo-4-phosphonooxybutyrate → 3-Amino-2-oxopropyl phosphate + CO2  (cytosol)
   Genes: wsu:WS0106 or rhj:HZY79_12550

4. pyridoxine 5'-phosphate synthase, EC 2.6.99.2
   1-deoxy-D-xylulose5-phosphate + 3-Amino-2-oxopropyl phosphate → 2 H2O + Phosphate + H+ + Pyridoxine phosphate  (cytosol)
   Genes: wsu:WS0105

5. 2.7.1.35 (Plastidal), EC 2.7.1.-
   Pyridoxol + ATP ⇌ Pyridoxine phosphate + ADP + H+  (cytosol)
   Genes: rsk:RSKD131_0231

6. Rxnbwi-11.D, EC 2.7.1.35
   Pyridoxal + ATP ⇌ Pyridoxal phosphate + ADP + H+  (cytosol)
   Genes: rsk:RSKD131_0231

7. 2.7.1.35 (Plastidal)
   PM + ATP ⇌ Pyridoxamine phosphate + ADP + H+  (cytosol)
   Genes: rsk:RSKD131_0231

Genes: wsu:WS2110, wsu:WS0106, rhj:HZY79_12550, rsk:RSKD131_0231, wsu:WS0105

Subsystem: Vitamin B6 metabolism